One subsystem of AGORA2 Escherichia coli KTE240, a genome-scale metabolic model of Escherichia coli KTE240, version 2.01: 20 reactions and 17 genes.

reaction | equation | compartment | EC | gene rule | PMID
1-deoxy-D-xylulose 5-phosphate synthase | Glyceraldehyde 3-phosphate + proton + Pyruvate → Carbon dioxide + 1-deoxy-D-xylulose 5-phosphate | cytosol | 4.1.3.37 | 1181782.3.861.peg | -
1-deoxy-D-xylulose reductoisomerase, reversible | 1-deoxy-D-xylulose 5-phosphate + proton + Nicotinamide adenine dinucleotide phosphate - reduced ⇌ 2-C-methyl-D-erythritol 4-phosphate + Nicotinamide adenine dinucleotide phosphate | cytosol | 1.1.1.267 | A19A_RS19920 or WP_000811911.1 | -
2-C-methyl-D-erythritol 4-phosphate cytidylyltransferase | 2-C-methyl-D-erythritol 4-phosphate + CTP + proton → 4-(cytidine 5-diphospho)-2-C-methyl-D-erythritol + Diphosphate | cytosol | 2.7.7.60 | A19A_RS08740 or WP_000246149.1 | -
4-(cytidine 5-diphospho)-2-C-methyl-D-erythritol kinase | 4-(cytidine 5-diphospho)-2-C-methyl-D-erythritol + ATP → 2-phospho-4-(cytidine 5-diphospho)-2-C-methyl-D-erythritol + ADP + proton | cytosol | 2.7.1.148 | A19A_RS00970 | -
2-C-methyl-D-erythritol 2,4-cyclodiphosphate synthase | 2-phospho-4-(cytidine 5-diphospho)-2-C-methyl-D-erythritol → 2-C-methyl-D-erythritol 2,4-cyclodiphosphate + CMP | cytosol | 4.6.1.12 | WP_001219247.1 or A19A_RS08745 | -
2C-methyl-D-erythritol 2,4 cyclodiphosphate dehydratase | 2-C-methyl-D-erythritol 2,4-cyclodiphosphate + Nicotinamide adenine dinucleotide - reduced → 1-hydroxy-2-methyl-2-(E)-butenyl 4-diphosphate + Water + Nicotinamide adenine dinucleotide | cytosol | 1.17.7.1 | A19A_RS09735 | -
1-hydroxy-2-methyl-2-(E)-butenyl 4-diphosphate reductase (dmpp) | 1-hydroxy-2-methyl-2-(E)-butenyl 4-diphosphate + proton + Nicotinamide adenine dinucleotide - reduced → Dimethylallyl diphosphate + Water + Nicotinamide adenine dinucleotide | cytosol | 1.17.1.2 | A19A_RS20645 or WP_001166403.1 | -
Dimethylallyl-diphosphate:aspulvinone-E dimethylallyltransferase | Aspulvinone E + 2 Dimethylallyl diphosphate ⇌ Aspulvinone H + 2 Diphosphate | cytosol | - | A19A_RS01895 | -
4-hydroxy-3-methylbut-2-enyl diphosphate reductase (NADP), reversible | 1-hydroxy-2-methyl-2-(E)-butenyl 4-diphosphate + proton + Nicotinamide adenine dinucleotide phosphate - reduced ⇌ Dimethylallyl diphosphate + Water + Nicotinamide adenine dinucleotide phosphate | cytosol | 1.17.1.2 | WP_001166403.1 or A19A_RS20645 | -
dimethylallyl-diphosphate:leachianone-G 2-dimethylallyltransferase | Dimethylallyl diphosphate + Leachianone G ⇌ Diphosphate + Sophoraflavanone G | cytosol | - | A19A_RS22275 | -
dimethylallyl-diphosphate:naringenin 8-dimethylallyltransferase | Dimethylallyl diphosphate + Naringenin ⇌ Flavaprenin + Diphosphate | cytosol | - | A19A_RS02480 or WP_001305044.1 | -
1-hydroxy-2-methyl-2-(E)-butenyl 4-diphosphate reductase (ipdp) | 1-hydroxy-2-methyl-2-(E)-butenyl 4-diphosphate + proton + Nicotinamide adenine dinucleotide - reduced → Water + Isopentenyl diphosphate + Nicotinamide adenine dinucleotide | cytosol | 1.17.1.2 | WP_001166403.1 or A19A_RS20645 | -
geranylgeranyltranstransferase | 2-trans,6-trans,10-trans-geranylgeranyl diphosphate(3-) + Isopentenyl diphosphate → all-trans-Pentaprenyl diphosphate + Diphosphate | cytosol | 2.5.1.81 | A19A_RS06185 | -
trans-pentaprenyltranstransferase | Isopentenyl diphosphate + all-trans-Pentaprenyl diphosphate → all-trans-Hexaprenyl diphosphate + Diphosphate | cytosol | 2.5.1.90 | A19A_RS06185 | -
trans-hexaprenyltranstransferase | all-trans-Hexaprenyl diphosphate + Isopentenyl diphosphate → all-trans-Heptaprenyl diphosphate + Diphosphate | cytosol | 2.5.1.30 | A19A_RS06185 | -
all-trans-Heptaprenyltransferase | all-trans-Heptaprenyl diphosphate + Isopentenyl diphosphate → all-trans-Octaprenyl diphosphate + Diphosphate | cytosol | 2.5.1.90 | A19A_RS06185 | -
prenyl transferase | Farnesyl diphosphate + 4 Isopentenyl diphosphate → all-trans-Heptaprenyl diphosphate + 4 Diphosphate | cytosol | 2.5.1.30 | - | -
isopentenyl-diphosphateNAD(P)+ oxidoreductase | 1-hydroxy-2-methyl-2-(E)-butenyl 4-diphosphate + proton + Nicotinamide adenine dinucleotide phosphate - reduced → Water + Isopentenyl diphosphate + Nicotinamide adenine dinucleotide phosphate | cytosol | 1.17.1.2 | A19A_RS20645 or WP_001166403.1 | -
S-prenyl-L-cysteine:oxygen oxidoreductase | Water + O2 + Prenyl-L-cysteine → L-cysteine + Hydrogen peroxide + Prenal | cytosol | - | WP_001305659.1 | -
solanesyl-diphosphate:4-hydroxybenzoate nonaprenyltransferase | 4-hydroxybenzoate + all-trans-Nonaprenyl diphosphate; solanesyl diphosphate ⇌ Nonaprenyl-4-hydroxybenzoate + Diphosphate | cytosol | - | A19A_RS01895 | -

Genes: A19A_RS00970, A19A_RS01895, A19A_RS20645, WP_001166403.1, A19A_RS19920, WP_000811911.1, 1181782.3.861.peg, A19A_RS06185, A19A_RS22275, A19A_RS09735, WP_001219247.1, A19A_RS08745, A19A_RS08740, WP_000246149.1, A19A_RS02480, WP_001305044.1, WP_001305659.1

Subsystem: Terpenoid backbone biosynthesis